One subsystem of KBase model GCF_000195775.1, a genome-scale metabolic model of Rhodopseudomonas palustris CGA009: 11 reactions and 12 genes.
The model file names no subsystems; reactions are grouped by the subsystem or pathway that their identifiers have in BiGG, VMH, KEGG or MetaCyc, so a group may be only a fragment of its pathway.

- CoA + apo-ACP <=> Adenosine 3-5-bisphosphate + ACP in the cytosol. CoA:apo-[acyl-carrier-protein] pantetheinephosphotransferase (EC 2.7.8.-, 2.7.8.7), encoded by TX73_RS13765.
- ATP + PAN <=> ADP + H+ + 4-phosphopantothenate in the cytosol. ATP:pantothenate 4'-phosphotransferase (EC 2.7.1.33), encoded by TX73_RS01630.
- CTP + L-Cysteine + 4-phosphopantothenate => PPi + CMP + 2 H+ + (R)-4'-Phosphopantothenoyl-L-cysteine in the cytosol. (R)-4'-Phosphopantothenate:L-cysteine ligase (EC 6.3.2.5), encoded by TX73_RS00420.
- H+ + (R)-4'-Phosphopantothenoyl-L-cysteine => CO2 + Phosphopantetheine in the cytosol. N-[(R)-4'-Phosphopantothenoyl]-L-cysteine carboxy-lyase (EC 4.1.1.36), encoded by TX73_RS00420.
- ATP + Phosphopantetheine <=> PPi + Dephospho-CoA in the cytosol. ATP:pantetheine-4'-phosphate adenylyltransferase (EC 2.7.7.3), encoded by TX73_RS13260.
- ATP + Dephospho-CoA => ADP + CoA + H+ in the cytosol. ATP:dephospho-CoA 3'-phosphotransferase (EC 2.7.1.24), encoded by TX73_RS01555.
- ATP + L-Cysteine + 4-phosphopantothenate => PPi + AMP + 2 H+ + (R)-4'-Phosphopantothenoyl-L-cysteine in the cytosol. (R)-4'-Phosphopantothenate:L-cysteine ligase (EC 6.3.2.5, 6.3.2.51), encoded by TX73_RS00420.
- NADP + Pantoate <=> NADPH + H+ + 2-Dehydropantoate in the cytosol. (R)-Pantoate:NADP+ 2-oxidoreductase (EC 1.1.1.169), encoded by TX73_RS10370 or (TX73_RS00105 and TX73_RS09925 and TX73_RS23310).
- H2O + 3-Methyl-2-oxobutanoate + 5-10-Methylenetetrahydrofolate <=> Tetrahydrofolate + 2-Dehydropantoate in the cytosol. 5,10-Methylenetetrahydrofolate:3-methyl-2-oxobutanoate hydroxymethyltransferase (EC 2.1.2.11), encoded by TX73_RS15805.
- NADPH + H+ + ALCTT <=> NADP + 2,3-Dihydroxy-isovalerate in the cytosol. 2,3-Dihydroxy-3-methylbutanoate:NADP+ oxidoreductase (isomerizing) (EC 1.1.1.86), encoded by TX73_RS10370.
- 2,3-Dihydroxy-isovalerate => H2O + 3-Methyl-2-oxobutanoate in the cytosol. 2,3-Dihydroxy-3-methylbutanoate hydro-lyase (EC 4.2.1.9), encoded by TX73_RS07465 and TX73_RS11935.

Subsystem: Pantothenate and CoA biosynthesis